Lipopolysaccharide biosynthesis in Tatumella ptyseos ATCC 33301
Subsystem of AGORA 1.03 Tatumella ptyseos ATCC 33301, a genome-scale metabolic model of Tatumella ptyseos ATCC 33301. It holds 30 reactions and 19 genes.

- D-Arabinose 5-phosphate + H2O + Phosphoenolpyruvate <=> 3-Deoxy-D-manno-octulosonate 8-phosphate + phosphate in the cytosol. 3-deoxy-D-manno-octulosonic-acid 8-phosphate synthease, reversible, encoded by g.206562.CDS.84.
- H2O + 3-Deoxy-D-manno-octulosonate 8-phosphate => 3-Deoxy-D-manno-2-octulosonate + phosphate in the cytosol. 3-deoxy-manno-octulosonate-8-phosphatase (EC 3.1.3.45), encoded by g.206562.CDS.652.
- CTP + 3-Deoxy-D-manno-2-octulosonate => CMP-3-deoxy-D-manno-octulosonate + Diphosphate in the cytosol. 3-deoxy-manno-octulosonate cytidylyltransferase (EC 2.7.7.38), encoded by g.206562.CDS.2743 or g.206562.CDS.1480.
- CMP-3-deoxy-D-manno-octulosonate + KDO-lipid IV(A) <=> CMP + H+ + KDO(2)-lipid IV(A) in the cytosol. 3-deoxy-D-manno-octulosonic acid transferase, encoded by unknown gene.
- Dodecanoyl-ACP (n-C12:0ACP) + KDO(2)-lipid IV(A) => acyl carrier protein + KDO(2)-lipid IV(A) with laurate in the cytosol. Endotoxin Synthesis (lauroyl transferase) (EC 2.3.1.241), encoded by g.206562.CDS.2080 or g.206562.CDS.303.
- KDO(2)-lipid IV(A) with laurate + Myristoyl-ACP (n-C14:0ACP) => acyl carrier protein + KDO(2)-lipid (A) in the cytosol. Endotoxin Synthesis (myristoyl transferase) (EC 2.3.1.243), encoded by g.206562.CDS.1280.
- ADP-L-glycero-D-manno-heptose + KDO(2)-lipid (A) => ADP + H+ + heptosyl-kdo2-lipidA in the cytosol. heptosyltransferase I (LPS core synthesis) (EC 2.4), encoded by g.206562.CDS.3163.
- ADP-L-glycero-D-manno-heptose + heptosyl-kdo2-lipidA => ADP + H+ + heptosyl-heptosyl-kdo2-lipidA in the cytosol. heptosyltransferase II (LPS core synthesis) (EC 2), encoded by g.206562.CDS.3388 or g.206562.CDS.3263.
- ATP + heptosyl-heptosyl-kdo2-lipidA => ADP + H+ + phospho-heptosyl-heptosyl-kdo2-lipidA in the cytosol. LPS heptose kinase I (LPS core synthesis), encoded by unknown gene.
- ADP-L-glycero-D-manno-heptose + phospho-heptosyl-heptosyl-kdo2-lipidA => ADP + H+ + heptosyl-phospho-heptosyl-heptosyl-kdo2-lipidA in the cytosol. heptosyltransferase III (LPS core synthesis), encoded by g.206562.CDS.3406.
- ATP + heptosyl-phospho-heptosyl-heptosyl-kdo2-lipidA => ADP + H+ + phospho-heptosyl-phospho-heptosyl-heptosyl-kdo2-lipidA in the cytosol. LPS heptose kinase II (LPS core synthesis), encoded by unknown gene.
- CMP-3-deoxy-D-manno-octulosonate + phospho-heptosyl-phospho-heptosyl-heptosyl-kdo2-lipidA => CMP + H+ + kdo-phospho-heptosyl-phospho-heptosyl-heptosyl-kdo2-lipidA in the cytosol. 3-deoxy-D-manno-octulosonic acid transferase III (LPS core biosynthesis), encoded by unknown gene.
- dTDP-L-rhamnose + kdo-phospho-heptosyl-phospho-heptosyl-heptosyl-kdo2-lipidA => dTDP + H+ + inner core oligosaccharide lipid A (E coli) in the cytosol. rhamnosyltransferase I (LPS core biosynthesis), encoded by unknown gene.
- inner core oligosaccharide lipid A (E coli) + UDPglucose => glucosyl-inner core oligosaccharide lipid A + H+ + UDP in the cytosol. glucosyltransferase I (LPS core synthesis), encoded by g.206562.CDS.3500.
- glucosyl-inner core oligosaccharide lipid A + UDPglucose => galactosyl-glucosyl-inner core oligosaccharide lipid A + H+ + UDP in the cytosol. galactosyltransferase I (LPS core synthesis), encoded by unknown gene.
- galactosyl-glucosyl-inner core oligosaccharide lipid A + UDPglucose => glucosyl-galactosyl-glucosyl-inner core oligosaccharide lipid A + H+ + UDP in the cytosol. glucosyltransferase II (LPS core synthesis), encoded by unknown gene.
- glucosyl-galactosyl-glucosyl-inner core oligosaccharide lipid A + UDPglucose => glucosyl-glucosyl-galactosyl-glucosyl-inner core oligosaccharide lipid A + H+ + UDP in the cytosol. glucosyltransferase III (LPS core synthesis), encoded by unknown gene.
- ADP-L-glycero-D-manno-heptose + glucosyl-glucosyl-galactosyl-glucosyl-inner core oligosaccharide lipid A => ADP + core oligosaccharide lipid A + H+ in the cytosol. heptosyltransferase IV (LPS core synthesis) (EC 2.4.1.56), encoded by unknown gene.
- CMP-3-deoxy-D-manno-octulosonate + 2,3,23-Tetrakis(beta-hydroxymyristoyl)-D-glucosaminyl-1,6-beta-D-glucosamine 1,4-bisphosphate => CMP + H+ + KDO-lipid IV(A) in the cytosol. 3-deoxy-D-manno-octulosonic acid transferase (EC 2.4.99.12), encoded by unknown gene.
- Sedoheptulose 7-phosphate <=> D-Glycero-D-manno-heptose 7-phosphate in the cytosol. sedoheptulose 7-phosphate isomerase (reversible), encoded by unknown gene.
- ATP + D-Glycero-D-manno-heptose 7-phosphate => ADP + D-Glycero-D-manno-heptose 1,7-bisphosphate + H+ in the cytosol. D-glycero-D-manno-heptose 7-phosphate kinase, encoded by unknown gene.
- D-Glycero-D-manno-heptose 1,7-bisphosphate + H2O => D-Glycero-D-manno-heptose 1-phosphate + phosphate in the cytosol. D-glycero-D-manno-heptose 1,7-bisphosphate phosphatase, encoded by g.206562.CDS.1100.
- ATP + D-Glycero-D-manno-heptose 1-phosphate + H+ => ADP-D-glycero-D-manno-heptose + Diphosphate in the cytosol. D-glycero-D-manno-hepose 1-phosphate adenyltransferase (EC 2.7.7.70), encoded by unknown gene.
- ADP-D-glycero-D-manno-heptose => ADP-L-glycero-D-manno-heptose in the cytosol. ADP-D-glycero-D-manno-heptose epimerase (EC 5.1.3.20), encoded by g.206562.CDS.3347.
- dTDP-4-dehydro-6-deoxy-L-mannose(2-) + H+ + NADPH <=> dTDP-L-rhamnose + NADP+ in the cytosol. dTDP-4-dehydrorhamnose reductase, reversible, encoded by g.206562.CDS.254 or g.206562.CDS.254.
- H2O + UDP-3-O-(3-hydroxytetradecanoyl)-N-acetylglucosamine => acetate + UDP-3-O-(3-hydroxytetradecanoyl)-D-glucosamine in the cytosol. UDP-3-O-acetylglucosamine deacetylase (EC 3.5.1.108), encoded by g.206562.CDS.929.
- (R)-3-Hydroxytetradecanoyl-[acyl-carrier protein] + UDP-3-O-(3-hydroxytetradecanoyl)-D-glucosamine => acyl carrier protein + H+ + UDP-2,3-bis(3-hydroxytetradecanoyl)glucosamine in the cytosol. UDP-3-O-(3-hydroxymyristoyl)glucosamine acyltransferase (EC 2.3.1.191), encoded by g.206562.CDS.1406.
- 2,3-Bis(3-hydroxytetradecanoyl)-beta-D-glucosaminyl 1-phosphate + UDP-2,3-bis(3-hydroxytetradecanoyl)glucosamine => H+ + Lipid A Disaccharide + UDP in the cytosol. Lipid A disaccaride synthase (EC 2.4.1.182), encoded by g.206562.CDS.949.
- ATP + Lipid A Disaccharide => ADP + H+ + 2,3,23-Tetrakis(beta-hydroxymyristoyl)-D-glucosaminyl-1,6-beta-D-glucosamine 1,4-bisphosphate in the cytosol. Tetraacyldisaccharide 4kinase (EC 2.7.1.130), encoded by g.206562.CDS.1999.
- H2O + UDP-2,3-bis(3-hydroxytetradecanoyl)glucosamine => 2 H+ + 2,3-Bis(3-hydroxytetradecanoyl)-beta-D-glucosaminyl 1-phosphate + UMP in the cytosol. UDP-sugar hydrolase (EC 3.6.1.54), encoded by unknown gene.